AGORA2 Pseudomonas putida SJTE 1: Starch and sucrose metabolism
Organism: Pseudomonas putida SJTE 1
9 reactions and 7 genes.
Reactions are grouped by the subsystem they have in other AGORA2 strains.

1. 1,4-beta-D-Glucan glucohydrolase, reversible, EC 3.2.1.21
   cellobiose + H2O <=> 2 beta D-glucose  (cytoplasm)
   Genes: A210_RS21915

2. glycogen synthase (ADPGlc), EC 2.4.1.21
   ADP alpha-D-glucoside(2-) => ADP + Glycogen + H+  (cytoplasm)
   Genes: A210_RS08970

3. glycogen phosphorylase
   Glycogen + phosphate => D-Glucose 1-phosphate  (cytoplasm)
   Genes: A210_RS25190

4. Glucose-1-phosphate cytidylyltransferase (EC 2.7.7.33)
   CTP + D-Glucose 1-phosphate + H+ <=> CDPglucose + Diphosphate  (cytoplasm)
   Genes: A210_RS07375

5. maltose trehalose isomerase, EC 5.4.99.16
   Trehalose <=> Maltose  (cytoplasm)
   Genes: A210_RS08925 or A210_RS12160

6. Amylomaltase (maltotriose), EC 2.4.1.25
   Maltose + maltotriose => D-glucose + Maltotetraose  (cytoplasm)
   Genes: A210_RS08960

7. Amylomaltase (maltotetraose), EC 2.4.1.25
   Maltose + Maltotetraose => D-glucose + maltopentaose  (cytoplasm)
   Genes: A210_RS08960

8. Amylomaltase (maltopentaose), EC 2.4.1.25
   Maltose + maltopentaose => D-glucose + Maltohexaose  (cytoplasm)
   Genes: A210_RS08960

9. Amylomaltase (maltohexaose), EC 2.4.1.25
   Maltose + Maltohexaose => D-glucose + maltoheptaose  (cytoplasm)
   Genes: A210_RS08960

Genes: A210_RS08960, A210_RS21915, A210_RS07375, A210_RS25190, A210_RS08970, A210_RS08925, A210_RS12160